A KEGG organism pathway
Organism: Cupriavidus necator H16 (Prokaryotes > Bacteria > Betaproteobacteria > Cupriavidus)
Derived from the reference map by orthology, which does not show that the pathway is active here.

## Reactions
* Anthraniloyl-CoA => 2-Methylquinolin-4-ol. Anthraniloyl-CoA + 2 Malonyl-CoA <=> 2-Methylquinolin-4-ol + 3 CO2 + 3 CoA (R12049, EC 2.3.1.-). Catalysed by acyl carrier protein: acpP (H16_A2566), h16_B1660 (H16_B1660).

Name of this pathway: Biosynthesis of various antibiotics - Cupriavidus necator H16
KEGG pathway reh00998
Class: Metabolism > Biosynthesis of other secondary metabolites
